One subsystem of ipfasbml (Nexia23/Plasmodium_abs_FBA), a genome-scale metabolic model of Plasmodium falciparum 3D7: 4 reactions and 2 genes.

1. methanol:hydrogen-peroxide oxidoreductase, EC 1.11.1.6, 1.11.1.7, 1.11.1.21
   Hydrogen peroxide + Methanol <=> 2 H2O + Formaldehyde  (cytoplasm)
   Genes: 1-CysPxn

2. 5,10-methylenetetrahydromethanopterin:glycine hydroxymethyltransferase, EC 2.1.2.1
   L-Serine + 5,6,7,8-Tetrahydromethanopterin <=> H2O + Glycine + 5,10-Methylenetetrahydromethanopterin  (cytoplasm)
   Genes: PF3D7_1235600

3. 5,10-methylenetetrahydromethanopterin:glycine hydroxymethyltransferase, EC 2.1.2.1
   L-Serine + 5,6,7,8-Tetrahydromethanopterin <=> H2O + Glycine + 5,10-Methylenetetrahydromethanopterin  (apicoplast)
   Genes: PF3D7_1235600

4. 5,10-methylenetetrahydromethanopterin:glycine hydroxymethyltransferase, EC 2.1.2.1
   L-Serine + 5,6,7,8-Tetrahydromethanopterin <=> H2O + Glycine + 5,10-Methylenetetrahydromethanopterin  (mitochondrion)
   Genes: PF3D7_1235600

Subsystem: Methane metabolism